One subsystem of AGORA 1.03 Clostridium difficile CD196, a genome-scale metabolic model of Clostridium difficile CD196: 21 reactions and 24 genes.

1. aspartate kinase, irreversible
   L-aspartate(1-) + ATP → 4-Phospho-L-aspartate + ADP  (cytosol)
   Genes: 645462.11.peg.1244 or 645462.11.peg.2037

2. aspartate-semialdehyde dehydrogenase, EC 1.2.1.11
   L-Aspartate 4-semialdehyde + Nicotinamide adenine dinucleotide phosphate + hydrogenphosphate ⇌ 4-Phospho-L-aspartate + proton + Nicotinamide adenine dinucleotide phosphate - reduced  (cytosol)
   Genes: 645462.11.peg.3234

3. homoserine dehydrogenase (NADH)
   L-homoserine + Nicotinamide adenine dinucleotide ⇌ L-Aspartate 4-semialdehyde + proton + Nicotinamide adenine dinucleotide - reduced  (cytosol)
   Genes: 645462.11.peg.1075 or 645462.11.peg.1591 or 645462.11.peg.2404

4. homoserine dehydrogenase (NADPH), EC 1.1.1.3
   L-homoserine + Nicotinamide adenine dinucleotide phosphate ⇌ L-Aspartate 4-semialdehyde + proton + Nicotinamide adenine dinucleotide phosphate - reduced  (cytosol)
   Genes: 645462.11.peg.1075 or 645462.11.peg.1591 or 645462.11.peg.2404

5. homoserine kinase, EC 2.7.1.39
   ATP + L-homoserine → ADP + proton + O-phosphonato-L-homoserine(2-)  (cytosol)
   Genes: 645462.11.peg.2106 or 645462.11.peg.3572

6. Threonine Synthase, EC 4.2.3.1
   Water + O-phosphonato-L-homoserine(2-) → hydrogenphosphate + L-threonine  (cytosol)
   Genes: 645462.11.peg.2105

7. Threonine aldolase
   L-threonine → acetaldehyde + Glycine  (cytosol)
   Genes: 645462.11.peg.2586

8. glycine-cleavage complex, EC 1.4.4.2
   Glycine + proton + Lipoylprotein → S-Aminomethyldihydrolipoylprotein + carbon dioxide  (cytosol)
   Genes: 645462.11.peg.1672 or 645462.11.peg.1673

9. glycine cleavage complex, EC 2.1.2.10
   S-Aminomethyldihydrolipoylprotein + 5,6,7,8-Tetrahydrofolate → Dihydrolipolprotein + 5,10-Methylenetetrahydrofolate + Ammonium  (cytosol)
   Genes: 645462.11.peg.718

10. glycine-cleavage complex, EC 1.8.1.4
   Dihydrolipolprotein + Nicotinamide adenine dinucleotide → proton + Lipoylprotein + Nicotinamide adenine dinucleotide - reduced  (cytosol)
   Genes: 645462.11.peg.712 or (645462.11.peg.718 and 645462.11.peg.1672 and 645462.11.peg.1673) or (645462.11.peg.718)

11. Glycine Hydroxymethyltransferase, Reversible, EC 2.1.2.1
   L-serine + 5,6,7,8-Tetrahydrofolate ⇌ Glycine + Water + 5,10-Methylenetetrahydrofolate  (cytosol)
   Genes: 645462.11.peg.2724 or 645462.11.peg.2841

12. L-threonine dehydrogenase, EC 1.1.1.103
   Nicotinamide adenine dinucleotide + L-threonine → L-2-amino-3-oxobutanoic acid + proton + Nicotinamide adenine dinucleotide - reduced  (cytosol)
   Genes: 645462.11.peg.1821

13. L-2-amino-3-oxobutanoate decarboxylation (spontaneous), EC 1.1.1.381
   L-2-amino-3-oxobutanoic acid + proton → ammonioacetone + carbon dioxide  (cytosol)

14. aminopropanol dehydrogenase
   ammonioacetone + proton + Nicotinamide adenine dinucleotide - reduced → 1-Aminopropan-2-ol + Nicotinamide adenine dinucleotide  (cytosol)

15. L-Threonine Deaminase, EC 4.3.1.19
   L-threonine → 2-Oxobutanoate + Ammonium  (cytosol)
   Genes: 645462.11.peg.2511

16. 2-Oxobutanoate Dehydrogenase, Cytosolic
   2-Oxobutanoate + Coenzyme A + Nicotinamide adenine dinucleotide → carbon dioxide + Nicotinamide adenine dinucleotide - reduced + Propanoyl-CoA  (cytosol)

17. 3-Phospho-D-glycerateNAD+ 2-oxidoreductase
   3-Phospho-D-glycerate + Nicotinamide adenine dinucleotide ⇌ 3-phosphonatooxypyruvate(3-) + proton + Nicotinamide adenine dinucleotide - reduced  (cytosol)
   Genes: 645462.11.peg.3325 or 645462.11.peg.916

18. Phosphoserine Transaminase, EC 2.6.1.52
   3-phosphonatooxypyruvate(3-) + L-glutamate(1-) → 2-Oxoglutarate + O-Phospho-L-serine  (cytosol)
   Genes: 645462.11.peg.2525

19. Phosphoserine Phosphatase (L-Serine), EC 3.1.3.3
   Water + O-Phospho-L-serine → hydrogenphosphate + L-serine  (cytosol)
   Genes: 645462.11.peg.339 or 645462.11.peg.904

20. serine-pyruvate aminotransferase, EC 2.6.1.51
   pyruvate + L-serine ⇌ L-alanine + 3-hydroxypyruvate  (cytosol)
   Genes: 645462.11.peg.915

21. Hydroxypyruvate reductase (L-serine)
   proton + 3-hydroxypyruvate + Nicotinamide adenine dinucleotide - reduced + Ammonium → Water + Nicotinamide adenine dinucleotide + L-serine  (cytosol)

Genes: 645462.11.peg.3234, 645462.11.peg.1244, 645462.11.peg.2037, 645462.11.peg.1672, 645462.11.peg.1673, 645462.11.peg.718, 645462.11.peg.712, 645462.11.peg.2724, 645462.11.peg.2841, 645462.11.peg.1075, 645462.11.peg.1591, 645462.11.peg.2404, 645462.11.peg.2106, 645462.11.peg.3572, 645462.11.peg.3325, 645462.11.peg.916, 645462.11.peg.2525, 645462.11.peg.339, 645462.11.peg.904, 645462.11.peg.915, 645462.11.peg.2586, 645462.11.peg.1821, 645462.11.peg.2511, 645462.11.peg.2105

Subsystem: Glycine, serine, alanine, and threonine metabolism